Cardiolipin Biosynthesis CL(i-12:0/16:0/18:0/25:0) (SMP0686027)

Organism: Rattus norvegicus
Category: Metabolite Pathway / Metabolic
Propagated by homology from SMP0235182

Description
Cardiolipin (CL) is an important component of the inner mitochondrial membrane where it constitutes about 20% of the total lipid composition. It is essential for the optimal function of numerous enzymes that are involved in mitochondrial energy metabolism (Wikipedia). Cardiolipin biosynthesis occurs mainly in the mitochondria, but there also exists an alternative synthesis route for CDP-diacylglycerol that takes place in the endoplasmic reticulum. This second route may supplement this pathway. All membrane-localized enzymes are coloured dark green in the image. First, dihydroxyacetone phosphate (or glycerone phosphate) from glycolysis is used by the cytosolic enzyme glycerol-3-phosphate dehydrogenase [NAD(+)] to synthesize sn-glycerol 3-phosphate. Second, the mitochondrial outer membrane enzyme glycerol-3-phosphate acyltransferase esterifies an acyl-group to the sn-1 position of sn-glycerol 3-phosphate to form 1-acyl-sn-glycerol 3-phosphate (lysophosphatidic acid or LPA). Third, the enzyme 1-acyl-sn-glycerol-3-phosphate acyltransferase converts LPA into phosphatidic acid (PA or 1,2-diacyl-sn-glycerol 3-phosphate) by esterifying an acyl-group to the sn-2 position of the glycerol backbone. PA is then transferred to the inner mitochondrial membrane to continue cardiolipin synthesis. Fourth, magnesium-dependent phosphatidate cytidylyltransferase catalyzes the conversion of PA into CDP-diacylglycerol. Fifth, CDP-diacylglycerol--glycerol-3-phosphate 3-phosphatidyltransferase synthesizes phosphatidylglycerophosphate (PGP). Sixth, phosphatidylglycerophosphatase and protein-tyrosine phosphatase dephosphorylates PGP to form phosphatidylglycerol (PG). Last, cardiolipin synthase catalyzes the synthesis of cardiolipin by transferring a phosphatidyl group from a second CDP-diacylglycerol to PG. It requires a divalent metal cation cofactor.

References
PMID 15057822, PMID 22673903, PMID 15489334, PMID 15632090